GCA_900537995.1 (dienerlab/2026_strain_course): pyruvate fermentation to butanol II (engineered)
Organism: an organism or community that the file does not name
43 reactions and 6 genes.

reaction | equation | compartment | EC | gene rule | PMID
rxn00598_c0: Succinyl-CoA:acetyl-CoA C-acyltransferase | CoA + 3-Oxoadipyl-CoA => Acetyl-CoA + Succinyl-CoA | cytosol | 2.3.1.16, 2.3.1.9 | LR027880_1_613 | -
rxn00178_c0: Acetyl-CoA:acetyl-CoA C-acetyltransferase | 2 Acetyl-CoA <=> CoA + Acetoacetyl-CoA | cytosol | 2.3.1.16, 2.3.1.9 | LR027880_1_613 | -
rxn01451_c0: (S)-3-Hydroxybutanoyl-CoA:NAD+ oxidoreductase | NAD + (S)-3-Hydroxybutyryl-CoA <=> H+ + NADH + Acetoacetyl-CoA | cytosol | 1.1.1.35 | LR027880_1_614 | -
rxn00676_c0: acetyl-CoA:propanoyl-CoA 2-C-acetyltransferase | Acetyl-CoA + Propionyl-CoA <=> CoA + 2-Methylacetoacetyl-CoA | cytosol | 2.3.1.16, 2.3.1.9 | LR027880_1_613 | -
rxn00874_c0: butanoyl-CoA:acetyl-CoA C-butanoyltransferase | Acetyl-CoA + Butyryl-CoA <=> CoA + 3-Oxohexanoyl-CoA | cytosol | 2.3.1.16, 2.3.1.9 | LR027880_1_613 | -
rxn03249_c0: (S)-Hydroxyhexanoyl-CoA:NAD+ oxidoreductase | NAD + (S)-Hydroxyhexanoyl-CoA <=> H+ + NADH + 3-Oxohexanoyl-CoA | cytosol | 1.1.1.35 | LR027880_1_614 | -
rxn02680_c0: Octanoyl-CoA:acetyl-CoA C-acyltransferase | Acetyl-CoA + Octanoyl-CoA <=> CoA + 3-Oxodecanoyl-CoA | cytosol | 2.3.1.16, 2.3.1.9 | LR027880_1_613 | -
rxn03244_c0: (S)-Hydroxydecanoyl-CoA:NAD+ oxidoreductase | NAD + (S)-Hydroxydecanoyl-CoA <=> H+ + NADH + 3-Oxodecanoyl-CoA | cytosol | 1.1.1.35 | LR027880_1_614 | -
rxn02804_c0: myristoyl-CoA:acetylCoA C-myristoyltransferase | Acetyl-CoA + Myristoyl-CoA <=> CoA + 3-Oxopalmitoyl-CoA | cytosol | 2.3.1.16, 2.3.1.9 | LR027880_1_613 | -
rxn03239_c0: (S)-3-Hydroxyhexadecanoyl-CoA:NAD+ oxidoreductase | NAD + (S)-3-Hydroxyhexadecanoyl-CoA <=> H+ + NADH + 3-Oxopalmitoyl-CoA | cytosol | 1.1.1.35 | LR027880_1_614 | -
rxn03243_c0: Decanoyl-CoA:acetyl-CoA C-acyltransferase | Acetyl-CoA + Decanoyl-CoA <=> CoA + 3-Oxododecanoyl-CoA | cytosol | 2.3.1.16, 2.3.1.9 | LR027880_1_613 | -
rxn03242_c0: (S)-3-Hydroxydodecanoyl-CoA:NAD+ oxidoreductase | NAD + (S)-3-Hydroxydodecanoyl-CoA <=> H+ + NADH + 3-Oxododecanoyl-CoA | cytosol | 1.1.1.35 | LR027880_1_614 | -
rxn03248_c0: Hexanoyl-CoA:acetyl-CoA C-acyltransferase | Acetyl-CoA + Hexanoyl-CoA <=> CoA + 3-Oxooctanoyl-CoA | cytosol | 2.3.1.16, 2.3.1.9 | LR027880_1_613 | -
rxn03246_c0: (S)-Hydroxyoctanoyl-CoA:NAD+ oxidoreductase | NAD + (S)-Hydroxyoctanoyl-CoA <=> H+ + NADH + 3-Oxooctanoyl-CoA | cytosol | 1.1.1.35 | LR027880_1_614 | -
rxn03796_c0: rxn03796 | CoA + Benzoyl acetyl-CoA <=> H+ + Acetyl-CoA + Benzoyl-CoA | cytosol | 2.3.1.16, 2.3.1.9 | LR027880_1_613 | -
rxn05831_c0: Acyl-CoA:acetyl-CoA C-acyltransferase | Acetyl-CoA + Acyl-CoA <=> CoA + 3-Oxoacyl-CoA | cytosol | 2.3.1.16, 2.3.1.9 | LR027880_1_613 | -
rxn06037_c0: (3S)-3-Hydroxyacyl-CoA:NAD+ oxidoreductase | NAD + (S)-3-Hydroxyacyl-CoA <=> H+ + NADH + 3-Oxoacyl-CoA | cytosol | 1.1.1.35 | LR027880_1_614 | -
rxn06510_c0: Lauroyl-CoA:acetyl-CoA C-acyltransferase | Acetyl-CoA + Lauroyl-CoA <=> CoA + 3-Oxotetradecanoyl-CoA | cytosol | 2.3.1.16, 2.3.1.9 | LR027880_1_613 | -
rxn06777_c0: (S)-3-Hydroxytetradecanoyl-CoA:NAD+ oxidoreductase | H+ + NADH + 3-Oxotetradecanoyl-CoA => NAD + (S)-3-Hydroxytetradecanoyl-CoA | cytosol | 1.1.1.35 | LR027880_1_614 | -
rxn07681_c0: rxn07681 | Acetyl-CoA + OPC6-CoA <=> CoA + 3-Oxo-OPC8-CoA | cytosol | 2.3.1.16, 2.3.1.9 | LR027880_1_613 | -
rxn07680_c0: rxn07680 | NAD + 3-Hydroxy-OPC8-CoA <=> H+ + NADH + 3-Oxo-OPC8-CoA | cytosol | 1.1.1.35 | LR027880_1_614 | -
rxn07685_c0: rxn07685 | Acetyl-CoA + OPC4-CoA <=> CoA + 3-Oxo-OPC6-CoA | cytosol | 2.3.1.16, 2.3.1.9 | LR027880_1_613 | -
rxn07684_c0: rxn07684 | NAD + 3-Hydroxy-OPC6-CoA <=> H+ + NADH + 3-Oxo-OPC6-CoA | cytosol | 1.1.1.35 | LR027880_1_614 | -
rxn07689_c0: rxn07689 | Acetyl-CoA + (+)-7-Isojasmonic acid CoA <=> CoA + 3-Oxo-OPC4-CoA | cytosol | 2.3.1.16, 2.3.1.9 | LR027880_1_613 | -
rxn07688_c0: rxn07688 | NAD + 3-Hydroxy-OPC4-CoA <=> H+ + NADH + 3-Oxo-OPC4-CoA | cytosol | 1.1.1.35 | LR027880_1_614 | -
rxn07727_c0: rxn07727 | Acetyl-CoA + (4Z,7Z,10Z,13Z,16Z,19Z)-Docosahexaenoyl-CoA <=> CoA + (6Z,9Z,12Z,15Z,18Z,21Z)-3-Oxotetracosahexa-6,9,12,15,18,21-enoyl-CoA | cytosol | 2.3.1.16, 2.3.1.9 | LR027880_1_613 | -
rxn07743_c0: rxn07743 | Acetyl-CoA + (4Z,7Z,10Z,13Z,16Z)-Docosapentaenoyl-CoA <=> CoA + (6Z,9Z,12Z,15Z,18Z)-3-Oxotetracosapenta-6,9,12,15,18-enoyl-CoA | cytosol | 2.3.1.16, 2.3.1.9 | LR027880_1_613 | -
rxn07880_c0: 7-methyl-3-oxo-6-octenoyl-CoA:acetyl-CoA C-acyltransferase | CoA + 7-Methyl-3-oxo-6-octenoyl-CoA <=> Acetyl-CoA + 5-Methylhex-4-enoyl-CoA | cytosol | 2.3.1.16, 2.3.1.9 | LR027880_1_613 | -
rxn07884_c0: 3-methylcrotonyl-CoA:acetyl-CoA C-acyltransferase | CoA + 5-Methyl-3-oxo-4-hexenoyl-CoA <=> H+ + Acetyl-CoA + Dimethylacryloyl-CoA | cytosol | 2.3.1.16, 2.3.1.9 | LR027880_1_613 | -
rxn02167_c0: (S)-3-Hydroxybutanoyl-CoA hydro-lyase | (S)-3-Hydroxybutyryl-CoA <=> H2O + Crotonyl-CoA | cytosol | 4.2.1.55 | LR027880_1_3159 | -
rxn02168_c0: (3R)-3-Hydroxybutanoyl-CoA hydro-lyase | (R)-3-Hydroxybutanoyl-CoA <=> H2O + Crotonyl-CoA | cytosol | 4.2.1.55 | LR027880_1_3159 | -
rxn03874_c0: rxn03874 | H2O + H+ + Crotonyl-CoA <=> 3-Hydroxybutanoyl-CoA | cytosol | 4.2.1.55 | LR027880_1_3159 | -
rxn02527_c0: rxn02527 | H+ + NADH + Butanal <=> NAD + n-Butanol | cytosol | 1.1.1.- | LR027880_1_1262 or LR027880_1_2619 or LR027880_1_2623 | -
rxn03287_c0: 3alpha,7alpha,24-trihydroxy-5beta-cholestanoyl-CoA:NAD+ oxidoreductase | NAD + 3alpha,7alpha,24-Trihydroxy-5beta-cholestanoyl-CoA <=> H+ + NADH + 3alpha,7alpha-Dihydroxy-5beta-24-oxocholestanoyl-CoA | cytosol | 1.1.1.35 | LR027880_1_614 | -
rxn03288_c0: acetyl-CoA C-acyltransferase, putative / 3-ketoacyl-CoA thiolase, putative | CoA + 3alpha,7alpha-Dihydroxy-5beta-24-oxocholestanoyl-CoA => Propionyl-CoA + Chenodeoxyglycocholoyl-CoA | cytosol | 2.3.1.16, 2.3.1.9 | LR027880_1_613 | -
rxn03289_c0: 3alpha,7alpha,12alpha,24-tetrahydroxy-5beta-cholestanoyl-CoA:NAD+ oxidoreductase | NAD + 3alpha,7alpha,12alpha,24-Tetrahydroxy-5beta-cholestanoyl-CoA <=> H+ + NADH + 3alpha,7alpha,12alpha-Trihydroxy-5beta-24-oxocholestanoyl-CoA | cytosol | 1.1.1.35 | LR027880_1_614 | -
rxn15495_c0: 3alpha,7alpha,12alpha,24-tetrahydroxy-5beta-cholestanoyl-CoA:NAD+ oxidoreductase | NAD + (24R,25R)-3alpha,7alpha,12alpha,24-Tetrahydroxy-5beta-cholestan-26- oyl-CoA <=> H+ + NADH + 3alpha,7alpha,12alpha-Trihydroxy-5beta-24-oxocholestanoyl-CoA | cytosol | 1.1.1.35 | LR027880_1_614 | -
rxn03860_c0: (3S)-3-Hydroxyacyl-CoA:NAD+ oxidoreductase | NAD + (Hydroxymethylphenyl)succinyl-CoA <=> H+ + NADH + Benzoylsuccinyl-CoA | cytosol | 1.1.1.35 | LR027880_1_614 | -
rxn04750_c0: (S)-3-hydroxyacyl-CoA:NAD+ oxidoreductase | H+ + NADH + 3-Oxoadipyl-CoA => NAD + (3S)-3-Hydroxyadipyl-CoA | cytosol | 1.1.1.35 | LR027880_1_614 | -
rxn07883_c0: 3-hydroxy-5-methylhex-4-enoyl-CoA:NAD+ oxidoreductase | NAD + 3-Hydroxy-5-methylhex-4-enoyl-CoA <=> H+ + NADH + 5-Methyl-3-oxo-4-hexenoyl-CoA | cytosol | 1.1.1.35 | LR027880_1_614 | -
rxn08700_c0: 3-hydroxyacyl-CoA dehydrogenase (3-oxooctadecanoyl-CoA) | NAD + (S)-3-Hydroxyoctadecanoyl-CoA => H+ + NADH + 3-Oxostearoyl-CoA | cytosol | 1.1.1.35 | LR027880_1_614 | -
rxn08767_c0: 3-ketoacyl-CoA thiolase | CoA + 3-Oxostearoyl-CoA => H+ + Acetyl-CoA + Palmitoyl-CoA | cytosol | 2.3.1.16, 2.3.1.9 | LR027880_1_613 | -
rxn15510_c0: 3-Hydroxy-2-methylpropanoate:NAD+ oxidoreductase | NAD + (2R)-3-hydroxy-2-methylpropanoate <=> H+ + NADH + (2S)-2-methyl-3-oxopropanoate | cytosol | 1.1.1.35 | LR027880_1_614 | -